One subsystem of AGORA2 Sarcina nov ERR2221241, a genome-scale metabolic model of Sarcina nov ERR2221241, version 2.01: 9 reactions and 11 genes.

reaction | equation | compartment | EC | gene rule | PMID
5aizc decarboxylase | 5-amino-1-(5-phospho-D-ribosyl)imidazole-4-carboxylate + H+ → 5-amino-1-(5-phospho-D-ribosyl)imidazole + CO2 | cytosol | 4.1.1.21 | (unknown gene and ERR2221241.contigs.RAST.CDS.1527) or ERR2221241.contigs.RAST.CDS.1527 | -
Adenosine Deaminase | Adenosine + H2O + H+ → Inosine + Ammonium | cytosol | 3.5.4.4 | ERR2221241.contigs.RAST.CDS.434 | -
Purine-Nucleoside Phosphorylase (Inosine) | Inosine + phosphate ⇌ Hypoxanthine + alpha-D-Ribose 1-phosphate | cytosol | 2.4.2.1, 2.4.2.15 | ERR2221241.contigs.RAST.CDS.1247 or ERR2221241.contigs.RAST.CDS.743 or ERR2221241.contigs.RAST.CDS.445 | -
Purine-Nucleoside Phosphorylase (Deoxyinosine) | Deoxyinosine + phosphate ⇌ 2-Deoxy-D-ribose 1-phosphate + Hypoxanthine | cytosol | 2.4.2.1, 2.4.2.4 | ERR2221241.contigs.RAST.CDS.445 or ERR2221241.contigs.RAST.CDS.743 or ERR2221241.contigs.RAST.CDS.1247 | -
Purine-Nucleoside Phosphorylase (Deoxyadenosine) | 2-deoxyadenosine + phosphate ⇌ 2-Deoxy-D-ribose 1-phosphate + Adenine | cytosol | 2.4.2.1 | ERR2221241.contigs.RAST.CDS.1247 or ERR2221241.contigs.RAST.CDS.743 or ERR2221241.contigs.RAST.CDS.445 | -
Purine-Nucleoside Phosphorylase (Deoxyguanosine) | Deoxyguanosine + phosphate ⇌ 2-Deoxy-D-ribose 1-phosphate + Guanine | cytosol | 2.4.2.1, 2.4.2.4 | ERR2221241.contigs.RAST.CDS.445 or ERR2221241.contigs.RAST.CDS.1247 or ERR2221241.contigs.RAST.CDS.743 | -
Purine-Nucleoside Phosphorylase (Guanosine) | Guanosine + phosphate ⇌ Guanine + alpha-D-Ribose 1-phosphate | cytosol | 2.4.2.1, 2.4.2.15 | ERR2221241.contigs.RAST.CDS.445 or ERR2221241.contigs.RAST.CDS.743 or ERR2221241.contigs.RAST.CDS.1247 | -
5-Nucleotidase (IMP) | H2O + IMP → Inosine + phosphate | cytosol | 3.1.3.5, 3.1.3.99 | ERR2221241.contigs.RAST.CDS.2634 or ERR2221241.contigs.RAST.CDS.2635 | -
Xanthine phosphoribosyltransferase, reversible | Diphosphate + Xanthosine 5-phosphate ⇌ 5-Phospho-alpha-D-ribose 1-diphosphate + Xanthine | cytosol | 2.4.2.22, 2.4.2.8 | (ERR2221241.contigs.RAST.CDS.2649 or ERR2221241.contigs.RAST.CDS.46) or (ERR2221241.contigs.RAST.CDS.1354 or ERR2221241.contigs.RAST.CDS.808) | -

Subsystem: Purine catabolism